Escherichia coli str. K-12 substr. MG1655 (brsynth/galaxytools): Methylglyoxal Metabolism
Organism: Escherichia coli str. K-12 substr. MG1655
9 reactions and 10 genes.

- Dihydroxyacetone phosphate → Methylglyoxal + Phosphate in the cytosol. Methylglyoxal synthase (EC 4.2.3.3), encoded by mgsA.
- Reduced glutathione + Methylglyoxal → (R)-S-Lactoylglutathione in the cytosol. Lactoylglutathione lyase (EC 4.4.1.5), encoded by gloA.
- H2O + (R)-S-Lactoylglutathione → Reduced glutathione + H+ + D-Lactate in the cytosol. Hydroxyacylglutathione hydrolase (EC 3.1.2.6), encoded by gloB.
- H2O + Methylglyoxal → H+ + D-Lactate in the cytosol. Glyoxalase III (EC 4.2.1.130), encoded by hchA.
- H+ + Methylglyoxal + NADPH → Acetol cytosol + NADP+ in the cytosol. Aldose reductase (methylglyoxal) (EC 1.1.1.-), encoded by yeaE or dkgA or dkgB or gpr.
- H+ + Methylglyoxal + NADPH → L-Lactaldehyde + NADP+ in the cytosol. L-Lactaldehyde:NADP+ 1-oxidoreductase (EC 1.1.1.283, 1.2.1.49), no gene assigned.
- H+ + Methylglyoxal + NADH → D-Lactaldehyde + NAD+ in the cytosol. D-Lactaldehyde:NAD+ 1-oxidoreductase (EC 1.1.1.78, 1.1.1.79), encoded by gldA.
- H+ + Methylglyoxal + NADH → Acetol cytosol + NAD+ in the cytosol. Aldose reductase (methylglyoxal) (nadh), encoded by ydjG.
- Aminoacetone + H2O + O2 → Hydrogen peroxide + Methylglyoxal + Ammonium in the cytosol. Aminoacetone:oxygen oxidoreductase(deaminating)(flavin-containing) (EC 1.4.3.21, 1.4.3.4, 1.4.3.6), no gene assigned.

Genes: mgsA, gloA, hchA, gloB, yeaE, dkgA, dkgB, gpr, gldA, ydjG